Model Exported from COBRA Toolbox (emilpaulitz/PCM): MetaCyc:L-ornithine biosynthesis I
Organism: an organism or community that the file does not name
5 reactions and 6 genes.

1. N2-acetyl-L-ornithine amidohydrolase, EC 3.5.1.14, 3.5.1.16
   H2O, water + N-Acetylornithine => Acetate + L-Ornithine + H+, proton  (chloroplast)
   Note: Evidence and GPR from Uniprot or BRENDA

2. N2-Acetyl-L-ornithine:2-oxoglutarate aminotransferase, EC 2.6.1.11
   alpha-Ketoglutarate, 2-Oxoglutarate + H+, proton + N-Acetylornithine <=> Glutamate + N-Acetyl-L-glutamate 5-semialdehyde  (chloroplast)
   Genes: ATN13_1G72780

3. acetyl-CoA:L-glutamate N-acetyltransferase, EC 2.3.1.1
   [FA0705] CoA 2:0 [Acetyl coenzyme A] + Glutamate + H+, proton <=> CoA + N-Acetyl-L-glutamate  (chloroplast)
   Genes: At2g22910 or At2g37500 or At4g37670

4. ATP:N-acetyl-L-glutamate 5-phosphotransferase, EC 2.7.2.8
   Adenosine 5-triphosphate + H+, proton + N-Acetyl-L-glutamate <=> Adenosine 5-diphosphate + N-Acetyl-L-glutamate 5-phosphate  (chloroplast)
   Genes: ATN13_3G52980

5. N-acetyl-L-glutamate-5-semialdehyde:NADP+ 5-oxidoreductase (phosphrylating), EC 1.2.1.38
   NADP+ + Orthophosphate + H+, proton + N-Acetyl-L-glutamate 5-semialdehyde <=> NADPH + N-Acetyl-L-glutamate 5-phosphate  (chloroplast)
   Genes: ATN13_2G19860